Path2Models BMID000000142729: Purine metabolism
Organism: Mycobacterium canettii CIPT 140070008
74 reactions and 61 genes.
The model assigns no subsystems; reactions are grouped by the KEGG pathway of their KEGG reaction, so a group may be only a fragment of its pathway. Arrows are two-way because the pipeline did not curate directions.

1. ATP:pyruvate 2-O-phosphotransferase, EC 2.7.1.40
   pyruvate + ATP ⇌ H(+) + ADP + phosphoenolpyruvate  (intracellular)
   Genes: BN43_30733 or BN43_40105

2. GTP:pyruvate 2-O-phosphotransferase, EC 2.7.1.40
   H(+) + pyruvate + GTP ⇌ H(+) + GDP(2-) + phosphoenolpyruvate  (intracellular)
   Genes: BN43_30733 or BN43_40105

3. 2'-Deoxyguanosine 5'-diphosphate:oxidized-thioredoxin 2'-oxidoreductase, EC 1.17.4.1
   thioredoxin + GDP(2-) ⇌ thioredoxin disulfide + H2O + dGDP  (intracellular)
   Genes: BN43_10262 or BN43_10622 or BN43_31144 or BN43_60031 or BN43_60034

4. ATP:dGMP phosphotransferase, EC 2.7.4.12, 2.7.4.8
   dGDP + ADP ⇌ ATP + dGMP(2-)  (intracellular)
   Genes: BN43_30497

5. 2'-Deoxyguanosine 5'-triphosphate diphosphohydrolase, EC 3.5.4.25, 3.6.1.-, 3.6.1.19, 3.6.1.23, 3.6.1.55, 3.6.1.56
   H2O + dGTP(3-) ⇌ H(+) + diphosphate(3-) + dGMP(2-)  (intracellular)
   Genes: BN43_30049 or BN43_30440

6. 5-phosphoribosylamine:diphosphate phospho-alpha-D-ribosyltransferase (glutamate-amidating), EC 2.4.2.14
   H2O + L-glutamine zwitterion + 5-phosphoribosyl diphosphate ⇌ diphosphate(3-) + 5-phosphonato-D-ribosylaminium(1-) + L-glutamate  (intracellular)
   Genes: BN43_20250

7. Xanthosine-5'-phosphate:L-glutamine amido-ligase (AMP-forming), EC 6.3.4.1, 6.3.5.2
   H2O + 5'-xanthylate(2-) + ATP + L-glutamine zwitterion ⇌ 2 H(+) + diphosphate(3-) + GMP(3-) + AMP + L-glutamate  (intracellular)
   Genes: BN43_70049

8. 5'-Phosphoribosylformylglycinamide:L-glutamine amido-ligase (ADP-forming), EC 6.3.5.3
   H2O + ATP + L-glutamine zwitterion + N(2)-formyl-N(1)-(5-phospho-D-ribosyl)glycinamide(2-) ⇌ H(+) + 2-(Formamido)-N1-(5-prime-phosphoribosyl)acetamidine + ADP + L-glutamate + phosphate  (intracellular)
   Genes: BN43_20225 or BN43_20226 or BN43_20245

9. 2-(Formamido)-N1-(5-phosphoribosyl)acetamidine cyclo-ligase (ADP-forming), EC 6.3.3.1
   H(+) + ATP + 2-(Formamido)-N1-(5-prime-phosphoribosyl)acetamidine ⇌ H(+) + 5-amino-1-(5-phosphonato-D-ribosyl)imidazol-3-ium + ADP + phosphate  (intracellular)
   Genes: BN43_20251

10. 5-amino-1-(5-phospho-D-ribosyl)imidazole:carbon-dioxide ligase (ADP-forming), EC 6.3.4.18
   2 H(+) + 5-carboxylatoamino-1-(5-O-phosphonato-D-ribosyl)imidazole(3-) + ADP + phosphate ⇌ ATP + 5-amino-1-(5-phosphonato-D-ribosyl)imidazol-3-ium + bicarbonate  (intracellular)
   Genes: BN43_60291

11. Xanthosine-5'-phosphate:ammonia ligase (AMP-forming), EC 6.3.4.1, 6.3.5.2
   2 H(+) + diphosphate(3-) + GMP(3-) + AMP ⇌ NH4(+) + 5'-xanthylate(2-) + ATP  (intracellular)
   Genes: BN43_70049

12. Deoxyadenosine aminohydrolase, EC 3.5.4.17, 3.5.4.4
   H(+) + H2O + 2'-deoxyadenosine ⇌ NH4(+) + 2'-deoxyinosine  (intracellular)
   Genes: BN43_60332

13. Deoxyinosine:orthophosphate ribosyltransferase, EC 2.4.2.1, 2.4.2.4
   hypoxanthine + 2-deoxy-alpha-D-ribose 1-phosphate(2-) ⇌ phosphate + 2'-deoxyinosine  (intracellular)
   Genes: BN43_60324

14. Adenosine aminohydrolase, EC 3.5.4.4
   H(+) + H2O + adenosine ⇌ NH4(+) + inosine  (intracellular)
   Genes: BN43_60332

15. inosine:phosphate alpha-D-ribosyltransferase, EC 2.4.2.1, 2.4.2.15, 2.4.2.44
   hypoxanthine + alpha-D-ribose 1-phosphate(2-) ⇌ inosine + phosphate  (intracellular)
   Genes: BN43_60324

16. Inosine ribohydrolase, EC 3.2.2.1, 3.2.2.2, 3.2.2.8
   H2O + inosine ⇌ hypoxanthine + beta-D-ribose  (intracellular)
   Genes: BN43_70045

17. Adenosine ribohydrolase, EC 3.2.2.1, 3.2.2.7, 3.2.2.8
   H2O + adenosine ⇌ adenine + beta-D-ribose  (intracellular)
   Genes: BN43_70045 or BN43_60324

18. Guanosine ribohydrolase, EC 3.2.2.1, 3.2.2.2, 3.2.2.8
   H2O + guanosine ⇌ guanine + beta-D-ribose  (intracellular)
   Genes: BN43_70045

19. Xanthosine ribohydrolase, EC 3.2.2.1
   H2O + xanthosine ⇌ 9H-xanthine + beta-D-ribose  (intracellular)
   Genes: BN43_70045

20. Xanthosine:orthophosphate ribosyltransferase, EC 2.4.2.-, 2.4.2.1
   9H-xanthine + alpha-D-ribose 1-phosphate(2-) ⇌ xanthosine + phosphate  (intracellular)
   Genes: BN43_60324

21. XMP:pyrophosphate phosphoribosyltransferase, EC 2.4.2.22, 2.4.2.8
   9H-xanthine + 5-phosphoribosyl diphosphate ⇌ diphosphate(3-) + 5'-xanthylate(2-)  (intracellular)
   Genes: BN43_90124

22. ATP:polynucleotide adenylyltransferase, EC 2.7.7.19, 2.7.7.48, 2.7.7.6
   ATP + A 3'-phosphopolynucleotide ⇌ diphosphate(3-) + A 3'-phosphopolynucleotide  (intracellular)
   Genes: BN43_20094 or BN43_20095 or BN43_30498 or BN43_70125

23. polyribonucleotide:phosphate adenylyltransferase, EC 2.7.7.8
   A 3'-phosphopolynucleotide + phosphate ⇌ A 3'-phosphopolynucleotide + ADP  (intracellular)
   Genes: BN43_40470

24. polyribonucleotide:phosphate guanylyltransferase, EC 2.7.7.8
   A 3'-phosphopolynucleotide + phosphate ⇌ GDP(2-) + A 3'-phosphopolynucleotide  (intracellular)
   Genes: BN43_40470

25. GTP:RNA guanylyltransferase (DNA-directed), EC 2.7.7.48, 2.7.7.6
   A 3'-phosphopolynucleotide + GTP ⇌ diphosphate(3-) + A 3'-phosphopolynucleotide  (intracellular)
   Genes: BN43_20094 or BN43_20095 or BN43_30498 or BN43_70125

26. Deoxyadenosine 5'-triphosphate:DNA deoxynucleotidyltransferase (DNA-directed), EC 2.7.7.7
   diphosphate(3-) + DNA ⇌ dATP + DNA  (intracellular)
   Genes: BN43_10003 or BN43_30673 or BN43_30746 or BN43_31424 or BN43_40066 or BN43_90145 or BN43_90219 or BN43_90229

27. ATP:dADP phosphotransferase, EC 2.7.4.6
   ATP + dADP ⇌ dATP + ADP  (intracellular)
   Genes: BN43_40105 or BN43_30733

28. dATP:pyruvate 2-O-phosphotransferase, EC 2.7.1.40
   pyruvate + dATP ⇌ H(+) + dADP + phosphoenolpyruvate  (intracellular)
   Genes: BN43_30733 or BN43_40105

29. 2'-Deoxyadenosine 5'-diphosphate:oxidized-thioredoxin 2'-oxidoreductase, EC 1.17.4.1
   thioredoxin + ADP ⇌ thioredoxin disulfide + H2O + dADP  (intracellular)
   Genes: BN43_10262 or BN43_10622 or BN43_31144 or BN43_60031 or BN43_60034

30. ATP:dAMP phosphotransferase, EC 2.7.4.11, 2.7.4.3
   dADP + ADP ⇌ ATP + dAMP  (intracellular)
   Genes: BN43_20175

31. dGTP:pyruvate 2-O-phosphotransferase, EC 2.7.1.40
   pyruvate + dGTP(3-) ⇌ H(+) + dGDP + phosphoenolpyruvate  (intracellular)
   Genes: BN43_30733 or BN43_40105

32. ATP:dGDP phosphotransferase, EC 2.7.4.6
   H(+) + ATP + dGDP ⇌ dGTP(3-) + ADP  (intracellular)
   Genes: BN43_40105 or BN43_30733

33. Deoxyguanosine 5'-triphosphate:DNA deoxynucleotidyltransferase (DNA-directed), EC 2.7.7.7
   diphosphate(3-) + DNA ⇌ dGTP(3-) + DNA  (intracellular)
   Genes: BN43_10003 or BN43_30673 or BN43_30746 or BN43_31424 or BN43_40066 or BN43_90145 or BN43_90219 or BN43_90229

34. dGTP triphosphohydrolase, EC 3.1.5.1
   H2O + dGTP(3-) ⇌ H(+) + triphosphate(4-) + 2'-deoxyguanosine  (intracellular)
   Genes: BN43_31608

35. Deoxyguanosine:orthophosphate ribosyltransferase, EC 2.4.2.1, 2.4.2.4
   guanine + 2-deoxy-alpha-D-ribose 1-phosphate(2-) ⇌ 2'-deoxyguanosine + phosphate  (intracellular)
   Genes: BN43_60324

36. AMP:diphosphate phospho-D-ribosyltransferase, EC 2.4.2.7, 2.4.2.8
   adenine + 5-phosphoribosyl diphosphate ⇌ diphosphate(3-) + AMP  (intracellular)
   Genes: BN43_40259

37. IMP:diphosphate phospho-D-ribosyltransferase, EC 2.4.2.8
   hypoxanthine + 5-phosphoribosyl diphosphate ⇌ diphosphate(3-) + IMP(2-)  (intracellular)
   Genes: BN43_90124

38. IMP:L-aspartate ligase (GDP-forming), EC 6.3.4.4
   H(+) + IMP(2-) + L-aspartate(1-) + GTP ⇌ 2 H(+) + GDP(2-) + N(6)-(1,2-dicarboxylatoethyl)-AMP(4-) + phosphate  (intracellular)
   Genes: BN43_10388

39. N6-(1,2-dicarboxyethyl)AMP AMP-lyase (fumarate-forming), EC 4.3.2.2
   AMP + fumarate(2-) ⇌ N(6)-(1,2-dicarboxylatoethyl)-AMP(4-)  (intracellular)
   Genes: BN43_20213

40. ATP:GMP phosphotransferase, EC 2.7.4.8
   H(+) + GMP(3-) + ATP ⇌ GDP(2-) + ADP  (intracellular)
   Genes: BN43_30497

41. ATP:GDP phosphotransferase, EC 2.7.4.6, 2.7.4.8
   H(+) + GTP + ADP ⇌ ATP + GDP(2-)  (intracellular)
   Genes: BN43_40105 or BN43_30733

42. IMP:NAD+ oxidoreductase, EC 1.1.1.205
   H(+) + NADH(2-) + 5'-xanthylate(2-) ⇌ IMP(2-) + H2O + NAD(+)  (intracellular)
   Genes: BN43_30983 or BN43_70063 or BN43_70064

43. Inosine 5'-triphosphate pyrophosphohydrolase, EC 3.6.1.-, 3.6.1.19, 3.6.1.8
   H2O + ITP(3-) ⇌ H(+) + diphosphate(3-) + IMP(2-)  (intracellular)
   Genes: BN43_30049 or BN43_30440

44. IMP 1,2-hydrolase (decyclizing), EC 2.1.2.3, 3.5.4.10
   IMP(2-) + H2O ⇌ 5-formamido-1-(5-phospho-D-ribosyl)imidazole-4-carboxamide(2-)  (intracellular)
   Genes: BN43_20435

45. 10-Formyltetrahydrofolate:5'-phosphoribosyl-5-amino-4-imidazolecarboxamide formyltransferase, EC 2.1.2.3
   10-formyltetrahydrofolate(2-) + 5-amino-1-(5-phospho-D-ribosyl)imidazole-4-carboxamide(2-) ⇌ 5-formamido-1-(5-phospho-D-ribosyl)imidazole-4-carboxamide(2-) + (6S)-5,6,7,8-tetrahydrofolate  (intracellular)
   Genes: BN43_20435 or BN43_10422 or BN43_20434

46. 5-formaminoimidazole-4-carboxamide-1-beta-D-ribofuranosyl 5'-monophosphate synthetase, EC 6.3.4.-
   ATP + 5-amino-1-(5-phospho-D-ribosyl)imidazole-4-carboxamide(2-) + formate ⇌ 5-formamido-1-(5-phospho-D-ribosyl)imidazole-4-carboxamide(2-) + ADP + phosphate  (intracellular)
   Genes: BN43_20435

47. 10-Formyltetrahydrofolate:5'-phosphoribosylglycinamide formyltransferase, EC 2.1.2.2
   H(+) + N(2)-formyl-N(1)-(5-phospho-D-ribosyl)glycinamide(2-) + (6S)-5,6,7,8-tetrahydrofolate ⇌ 10-formyltetrahydrofolate(2-) + N(1)-(5-phospho-D-ribosyl)glycinamide(1-)  (intracellular)
   Genes: BN43_10422 or BN43_20434 or BN43_20435

48. 5-Phospho-D-ribosylamine:glycine ligase (ADP-forming), EC 6.3.4.13
   H(+) + N(1)-(5-phospho-D-ribosyl)glycinamide(1-) + ADP + phosphate ⇌ glycine + ATP + 5-phosphonato-D-ribosylaminium(1-)  (intracellular)
   Genes: BN43_20208

49. 5'-Inosinate phosphoribohydrolase, EC 3.2.2.12
   hypoxanthine + D-ribose 5-phosphate ⇌ IMP(2-) + H2O  (intracellular)
   Genes: BN43_90124

50. GMP:diphosphate 5-phospho-alpha-D-ribosyltransferase, EC 2.4.2.22, 2.4.2.7, 2.4.2.8
   guanine + 5-phosphoribosyl diphosphate ⇌ diphosphate(3-) + GMP(3-)  (intracellular)
   Genes: BN43_90124 or BN43_40259

51. GTP diphosphohydrolase (diphosphate-forming), EC 3.5.4.25, 3.6.1.19, 3.6.1.55, 3.6.1.8, 3.6.1.9
   H2O + GTP ⇌ H(+) + diphosphate(3-) + GMP(3-)  (intracellular)
   Genes: BN43_30049 or BN43_30440

52. ATP:sulfate adenylyltransferase, EC 2.7.7.4
   H(+) + ATP + sulfate ⇌ diphosphate(3-) + adenosine 5'-phosphosulfate  (intracellular)
   Genes: BN43_30365 or BN43_30366

53. ATP:adenylylsulfate 3'-phosphotransferase, EC 2.7.1.25
   H(+) + 3'-phosphoadenosine-5'-phosphosulfate + ADP ⇌ adenosine 5'-phosphosulfate + ATP  (intracellular)
   Genes: BN43_30366 or BN43_31348

54. XTP pyrophosphohydrolase, EC 3.6.1.-, 3.6.1.19
   H(+) + diphosphate(3-) + 5'-xanthylate(2-) ⇌ XTP(3-) + H2O  (intracellular)
   Genes: BN43_30049 or BN43_30440

55. 2'-Deoxyinosine-5'-triphosphate pyrophosphohydrolase, EC 3.6.1.-, 3.6.1.19
   dITP + H2O ⇌ H(+) + diphosphate(3-) + dIMP  (intracellular)
   Genes: BN43_30049 or BN43_30440

56. 1-(5'-Phosphoribosyl)-5-amino-4-imidazolecarboxamide:pyrophosphate phosphoribosyltransferase, EC 2.4.2.7
   5-phosphoribosyl diphosphate + 5-amino-4-imidazolecarboxyamide ⇌ diphosphate(3-) + 5-amino-1-(5-phospho-D-ribosyl)imidazole-4-carboxamide(2-)  (intracellular)
   Genes: BN43_40259

57. 1-(5'-Phosphoribosyl)-5-amino-4-(N-succinocarboxamide)-imidazole AMP-lyase, EC 4.3.2.2
   (2S)-2-[5-amino-1-(5-O-phosphonato-beta-D-ribosyl)imidazole-4-carboxamido]succinate ⇌ 5-amino-1-(5-phospho-D-ribosyl)imidazole-4-carboxamide(2-) + fumarate(2-)  (intracellular)
   Genes: BN43_20213

58. guanosine:phosphate alpha-D-ribosyltransferase, EC 2.4.2.1, 2.4.2.15
   guanine + alpha-D-ribose 1-phosphate(2-) ⇌ guanosine + phosphate  (intracellular)
   Genes: BN43_60324

59. Adenosine:phosphate alpha-D-ribosyltransferase, EC 2.4.2.1, 2.4.2.28
   adenosine + phosphate ⇌ adenine + alpha-D-ribose 1-phosphate(2-)  (intracellular)
   Genes: BN43_60324 or BN43_70045

60. Deoxyadenosine:orthophosphate ribosyltransferase, EC 2.4.2.1, 2.4.2.4
   adenine + 2-deoxy-alpha-D-ribose 1-phosphate(2-) ⇌ 2'-deoxyadenosine + phosphate  (intracellular)
   Genes: BN43_60324

61. D-Ribose 1,5-phosphomutase, EC 5.4.2.2, 5.4.2.7
   alpha-D-ribose 1-phosphate(2-) ⇌ D-ribose 5-phosphate  (intracellular)
   Genes: BN43_60057

62. ATP:D-ribose-5-phosphate diphosphotransferase, EC 2.7.6.1
   H(+) + AMP + 5-phosphoribosyl diphosphate ⇌ ATP + D-ribose 5-phosphate  (intracellular)
   Genes: BN43_30044

63. ADP-ribose ribophosphohydrolase, EC 3.6.1.-, 3.6.1.13, 3.6.1.21, 3.6.1.53
   H2O + ADP-D-ribose ⇌ 2 H(+) + AMP + D-ribose 5-phosphate  (intracellular)
   Genes: BN43_30820

64. Urea amidohydrolase, EC 3.5.1.5
   2 H(+) + urea + H2O ⇌ CO(2) + 2 NH4(+)  (intracellular)
   Genes: BN43_30988 or BN43_30989 or BN43_30990

65. 1-(5-Phosphoribosyl)-5-amino-4-carboxyimidazole:L-aspartate ligase (ADP-forming), EC 6.3.2.6
   H(+) + (2S)-2-[5-amino-1-(5-O-phosphonato-beta-D-ribosyl)imidazole-4-carboxamido]succinate + ADP + phosphate ⇌ ATP + L-aspartate(1-) + 5-amino-1-(5-phosphonato-D-ribosyl)imidazole-4-carboxylate  (intracellular)
   Genes: BN43_20216

66. 5-carboxyamino-1-(5-phospho-D-ribosyl)imidazole carboxymutase, EC 5.4.99.18
   5-amino-1-(5-phosphonato-D-ribosyl)imidazole-4-carboxylate ⇌ 5-carboxylatoamino-1-(5-O-phosphonato-D-ribosyl)imidazole(3-)  (intracellular)
   Genes: BN43_60290

67. ATP:ADP phosphatransferase, EC 2.4.2.12, 2.7.4.6, 3.6.4.10
   ATP + ADP ⇌ ATP + ADP  (intracellular)
   Genes: BN43_40105 or BN43_30733

68. ATP:AMP phosphotransferase, EC 2.7.4.3
   AMP + ATP ⇌ 2 ADP  (intracellular)
   Genes: BN43_20175

69. ATP:adenosine 5'-phosphotransferase, EC 2.7.1.20, 2.7.1.74
   H(+) + AMP + ADP ⇌ adenosine + ATP  (intracellular)
   Genes: BN43_31435

70. Adenosine 5'-monophosphate phosphohydrolase, EC 3.1.3.1, 3.1.3.2, 3.1.3.31, 3.1.3.5, 3.1.3.6, 3.6.1.11, 3.6.1.5, 3.6.1.9
   adenosine + phosphate ⇌ AMP + H2O  (intracellular)
   Genes: BN43_31435

71. ATP:IDP phosphotransferase, EC 2.7.4.6
   H(+) + ATP + IDP ⇌ ITP(3-) + ADP  (intracellular)
   Genes: BN43_40105

72. guanosine 3'-diphosphate 5'-triphosphate 5'-phosphohydrolase, EC 3.6.1.11, 3.6.1.40
   2 H(+) + guanosine 3',5'-bis(diphosphate) + phosphate ⇌ H(+) + guanosine 3'-diphosphate 5'-triphosphate + H2O  (intracellular)
   Genes: BN43_10539 or BN43_30054

73. ATP:GTP 3'-diphosphotransferase, EC 2.7.6.5
   H(+) + AMP + guanosine 3'-diphosphate 5'-triphosphate ⇌ ATP + GTP  (intracellular)
   Genes: BN43_40258

74. ATP:dIDP phosphotransferase, EC 2.7.4.6
   dIDP + ATP ⇌ dITP + ADP  (intracellular)
   Genes: BN43_40105

Genes: BN43_30733, BN43_40105, BN43_30044, BN43_60057, BN43_10262, BN43_10622, BN43_31144, BN43_60031, BN43_60034, BN43_20250, BN43_20208, BN43_10422, BN43_20434, BN43_20435, BN43_20251, BN43_20213, BN43_20216, BN43_40470, BN43_20094, BN43_20095, BN43_30498, BN43_70125, BN43_10003, BN43_30673, BN43_30746, BN43_31424, BN43_40066, BN43_90145, BN43_90219, BN43_90229, BN43_20175, BN43_10388, BN43_31435, BN43_40259, BN43_60332, BN43_60324, BN43_70045, BN43_30983, BN43_70063, BN43_70064, BN43_70049, BN43_90124, BN43_30497, BN43_30988, BN43_30989, BN43_30990, BN43_10539, BN43_30054, BN43_40258, BN43_30365, BN43_30366, BN43_31348, BN43_20225, BN43_20226, BN43_20245, BN43_30049, BN43_30440, BN43_31608, BN43_30820, BN43_60291, BN43_60290